One subsystem of C_symbiosum (DriesClose/Validation-PaRMMoSaHN), a genome-scale metabolic model of an organism or community that the file does not name: 12 reactions and 5 genes.

reaction | equation | compartment | EC | gene rule | PMID
sucrose glucohydrolase | H2O + Sucrose → D-Glucose + D-Fructose | cytosol | 3.2.1.26, 3.2.1.48 | NOEMGP_12705 or NOEMGP_15450 | -
ATP:D-glucose 6-phosphotransferase | D-Glucose + ATP → H+ + ADP + D-glucose-6-phosphate | cytosol | 2.7.1.1, 2.7.1.2 | NOEMGP_13210 | -
D-glucose-6-phosphate aldose-ketose-isomerase | D-glucose-6-phosphate ⇌ D-fructose-6-phosphate | cytosol | 5.3.1.9 | NOEMGP_13320 | -
beta-D-Glucose 6-phosphate ketol-isomerase | beta-D-Glucose 6-phosphate ⇌ D-fructose-6-phosphate | cytosol | 5.3.1.9 | NOEMGP_13320 | -
alpha-D-Glucose 6-phosphate ketol-isomerase | D-glucose-6-phosphate ⇌ beta-D-Glucose 6-phosphate | cytosol | 5.3.1.9 | NOEMGP_13320 | -
ATP:D-fructose 6-phosphotransferase | ATP + D-Fructose → H+ + ADP + D-fructose-6-phosphate | cytosol | 2.7.1.4 | NOEMGP_15455 | -
ATP:D-fructose 6-phosphotransferase | ATP + D-Fructose → H+ + ADP + 6-O-phosphonato-beta-D-fructofuranose | cytosol | 2.7.1.4 | NOEMGP_15455 | -
alpha-D-Glucose 6-phosphate ketol-isomerase | 6-O-phosphonato-alpha-D-glucopyranose ⇌ 6-O-phosphonato-beta-D-fructofuranose | cytosol | 5.3.1.9 | NOEMGP_13320 | -
ATP:beta-D-glucose 6-phosphotransferase | ATP + beta-D-Glucose → H+ + ADP + beta-D-Glucose 6-phosphate | cytosol | 2.7.1.1, 2.7.1.2 | NOEMGP_13210 | -
sucrose alpha-glucohydrolase | H2O + Sucrose → ALPHA-D-GLUCOSE + FRUCTOSE | cytosol | 3.2.1.26, 3.2.1.48 | NOEMGP_15450 | -
ATP:alpha-D-glucose 6-phosphotransferase | ATP + ALPHA-D-GLUCOSE → H+ + ADP + 6-O-phosphonato-alpha-D-glucopyranose | cytosol | 2.7.1.1, 2.7.1.2 | NOEMGP_13210 | -
ATP:D-fructose 6-phosphotransferase | ATP + FRUCTOSE → H+ + ADP + 6-O-phosphonato-beta-D-fructofuranose | cytosol | 2.7.1.4 | NOEMGP_15455 | -

Subsystem: sucrose degradation III (sucrose invertase)